Cardiolipin Biosynthesis CL(12:0/14:1(9Z)/20:1(11Z)/22:1(9Z)) (SMP0005966, PW006764)

Organism: Saccharomyces cerevisiae
Category: Metabolite Pathway / Metabolic

Steps
1. Hydrogen Ion + Glycerone phosphate + NADPH => NADP + Glycerol 3-phosphate
2. (2E)-Hexadecenoyl-CoA + Glycerol 3-phosphate => Coenzyme A + 1-palmitoylglycerol 3-phosphate; enzyme: Glycerol-3-phosphate O-acyltransferase (GPT2, SCT1)
3. Palmityl-CoA + 1-palmitoylglycerol 3-phosphate => Coenzyme A + PA(12:0/14:1(9Z)); enzyme: oleoyl-CoA: lysophosphatidate acyltransferase (LOA1, ALE1, TGL4, SLC1, TGL5)
4. Transport: PA(12:0/14:1(9Z)) [Mitochondrial Outer Membrane] => PA(12:0/14:1(9Z)) [Inner Membrane]; transporter: Ups1/Mdm35p heterodimer (UPS1, MDM35)
5. Transport: PA(12:0/14:1(9Z)) [Endoplasmic Reticulum] => PA(12:0/14:1(9Z)) [Mitochondrial Outer Membrane]; transporter: ERMES COMPLEX (MMM1, MDM12, MDM10, MDM34)
6. PA(12:0/14:1(9Z)) + Cytidine triphosphate + Hydrogen Ion => CDP-DG(12:0/14:1(9Z)) + Pyrophosphate; enzyme: Phosphatidate cytidylyltransferase (CDS1, TAM41); EC 2.7.7.41
7. CDP-DG(12:0/14:1(9Z)) + Glycerol 3-phosphate => Cytidine monophosphate + PGP(16:0/16:0) + Hydrogen Ion; enzyme: CDP-diacylglycerol--glycerol-3-phosphate 3-phosphatidyltransferase (PGS1); EC 2.7.8.5
8. Water + PGP(16:0/16:0) => PG(16:0/16:0) + Phosphate; enzyme: Phosphatidylglycerophosphatase GEP4, mitochondrial (GEP4); EC 3.1.3.27
9. PG(16:0/16:0) + CDP-DG(20:1(11Z)/22:1(9Z)) => Cytidine monophosphate + CL(12:0/14:1(9Z)/20:1(11Z)/22:1(9Z)) + Hydrogen Ion; enzyme: Cardiolipin synthase (CMP-forming) (CRD1); EC 2.7.8.41
10. CL(12:0/14:1(9Z)/20:1(11Z)/22:1(9Z)) => CL(12:0/14:1(9Z)/20:1(11Z)/22:1(9Z)) (the change is not specified)
11. CL(12:0/14:1(9Z)/20:1(11Z)/22:1(9Z)) => 1-MLCL(0:0/16:0/16:0/16:0); enzyme: lipase Cldp1 (CENPK1137D_3078)
12. 1-MLCL(0:0/16:0/16:0/16:0) => 2-MLCL(12:0/14:1(9Z)/20:1(11Z)/0:0)
13. 2-MLCL(12:0/14:1(9Z)/20:1(11Z)/0:0) => 2-MLCL(12:0/14:1(9Z)/20:1(11Z)/0:0) (the change is not specified)
14. 2-MLCL(12:0/14:1(9Z)/20:1(11Z)/0:0) => CL(12:0/14:1(9Z)/20:1(11Z)/22:1(9Z)); enzyme: transacylase Taz1p (CENPK1137D_1833)

Proteins
Glycerol-3-phosphate O-acyltransferase 2 (GPT2, P36148); Glycerol-3-phosphate O-acyltransferase 1 (SCT1, P32784); acyl-CoA:lyso-phospholipid acyltransferase (ALE1, Q08548); Probable 1-acyl-sn-glycerol-3-phosphate acyltransferase (SLC1, P33333); Lipase 4 (TGL4, P36165); Lysophosphatidic acid:oleoyl-CoA acyltransferase 1 (LOA1, Q06508); Lipase 5 (TGL5, Q12043); CDP-diacylglycerol--glycerol-3-phosphate 3-phosphatidyltransferase (PGS1, P25578); Phosphatidate cytidylyltransferase, mitochondrial (TAM41, P53230); Phosphatidylglycerophosphatase GEP4, mitochondrial (GEP4, P38812); Protein UPS1, mitochondrial (UPS1, Q05776); Mitochondrial distribution and morphology protein 34 (MDM34, P53083); Phosphatidate cytidylyltransferase (CDS1, P38221); Mitochondrial distribution and morphology protein 35 (MDM35, O60200); Maintenance of mitochondrial morphology protein 1 (MMM1, P41800); Mitochondrial distribution and morphology protein 10 (MDM10, P18409); Mitochondrial distribution and morphology protein 12 (MDM12, Q92328); Cardiolipin synthase (CMP-forming) (CRD1, Q07560); lipase Cldp1 (CENPK1137D_3078, N1P9W4); transacylase Taz1p (CENPK1137D_1833, N1NWI7)

Metabolites
(2E)-Hexadecenoyl-CoA; 1-MLCL(0:0/16:0/16:0/16:0); 1-palmitoylglycerol 3-phosphate; 2-MLCL(12:0/14:1(9Z)/20:1(11Z)/0:0); CDP-DG(12:0/14:1(9Z)); CDP-DG(20:1(11Z)/22:1(9Z)); CL(12:0/14:1(9Z)/20:1(11Z)/22:1(9Z)); Coenzyme A; Cytidine monophosphate; Cytidine triphosphate; Glycerol 3-phosphate; Glycerone phosphate; Hydrogen Ion; NADP; NADPH; PA(12:0/14:1(9Z)); PG(16:0/16:0); PGP(16:0/16:0); Palmityl-CoA; Phosphate; Pyrophosphate; Water

Summary
The biosynthesis of cardiolipin (CL) begins in the endoplasmic reticulum. Glycerone phosphate interacts with an NADPH resulting in the release of NADP and glycerol 3-phosphate. Glycerol 3-phosphate reacts with glycerol-3-phosphate O-acyltransferase resulting in the release of 1-acyl-sn-glycerol 3-phosphate (lysophosphatidic acid or LysoPA). The resulting compound reacts with an acyl-CoA via lysophosphatidate acyltransferase, resulting in the release of a phosphatidic acid (PA or 1,2-diacyl-sn-glycerol 3-phosphate). Phosphatidic acid is transported to the mitochondrial outer membrane. Once in, it gets transported into the mitochondrial inner membrane. The phosphatidic acid reacts with cytidine triphosphate through a phosphatidate cytidyltransferase resulting in the release of a CDP-diacylglycerol (CDP-DG). The resulting compound reacts with a glycerol 3-phosphate through a CDP-diacylglycerol-glycerol-3-phosphate 3-phosphatidyltransferase resulting in the release of cytidine monophosphate and phosphatidylglycerophosphate (PGP). PGP reacts with phosphatidylglycerophosphatase GEP4 resulting in the release of phosphatidylglycerol (PG). PG reacts with a CDP-DG through a cardiolipin synthase resulting in the release of CL and cytidine monophosphate. Cardiolipin remodelling begins with the removal of an acyl chain to form 1-monolysocardiolipin (1-MLCL) via the lipase Cld1p. This is followed by the enzyme Taz1p transferring an acyl chain from a phospholipid (e.g. phosphatidylcholine) to reform cardiolipin.

References
PMID 8196651, PMID 7961476, PMID 15210723, PMID 7476212, PMID 8789261, PMID 9169874, PMID 11544256, PMID 8196765, PMID 24374639, PMID 7608137, PMID 1332308, PMID 8972579, PMID 8203164